AGORA2 Acinetobacter baumannii AB 1582 8: Unassigned
Organism: Acinetobacter baumannii AB 1582 8
5 reactions and 4 genes.

- ATP + H+ + Propionate → Propinol adenylate + Diphosphate in the cytosol. Propanoate:CoA ligase (AMP-forming) irreversible, encoded by B741_RS0105560.
- Propinol adenylate + CoA ⇌ AMP + H+ + Propanoyl-CoA in the cytosol. Propinol Adenylate:Coa Ligase (AMP-Forming) Ec:6.2.1.17 Ec:6.2.1.1, encoded by B741_RS0105560.
- ATP + D-glycerate → 3-Phospho-D-glycerate + ADP + H+ in the cytosol. ATP:(R)-Glycerate 3-Phosphotransferase Ec:2.7.1.31, encoded by B741_RS0115750.
- Isocitrate + NADP+ ⇌ oxalatosuccinate(3-) + H+ + NADPH in the cytosol. Isocitrate:NADP+ Oxidoreductase (Decarboxylating) Ec:1.1.1.42, encoded by B741_RS0100305 or B741_RS0100485.
- oxalatosuccinate(3-) + H+ → 2-Oxoglutarate + CO2 in the cytosol. Oxalosuccinate:NADP+ Oxidoreductase (Decarboxylating) Ec:1.1.1.42, encoded by B741_RS0100305 or B741_RS0100485.